One subsystem of SRR9222405.asm1 (Gibbons-Lab/2021_microbiome_course_data), a genome-scale metabolic model of an organism or community that the file does not name: 4 reactions and 8 genes.
The model file names no subsystems; reactions are grouped by the subsystem or pathway that their identifiers have in BiGG, VMH, KEGG or MetaCyc, so a group may be only a fragment of its pathway.

1. Fatty acid biosynthesis (n-C14:1)
   Dodecanoyl-ACP (n-C12:0ACP) + 2 H+ + Malonyl-[acyl-carrier protein] + Nicotinamide adenine dinucleotide phosphate - reduced => Acyl carrier protein + CO2 + H2O + Nicotinamide adenine dinucleotide phosphate + Cis-tetradec-7-enoyl-[acyl-carrier protein] (n-C14:1)  (cytosol)
   Genes: (k141_137_64 and k141_193_620 and k141_323_6 and k141_453_94) or (k141_137_64 and k141_219_8 and k141_323_6 and k141_453_94)

2. B-ketoacyl synthetase (octadecanoate), EC 2.3.1.41
   Acetyl-CoA + 23 H+ + 8 Malonyl CoA + 16 Nicotinamide adenine dinucleotide phosphate - reduced => 8 CO2 + 9 Coenzyme A + 7 H2O + 16 Nicotinamide adenine dinucleotide phosphate + Octadecanoate (n-C18:0)  (cytosol)
   Genes: (k141_207_5 and k141_219_8 and k141_414_23 and k141_453_94) or (k141_207_5 and k141_219_8 and k141_414_23 and k141_453_94 and k141_456_86)

3. B-ketoacyl synthetase (n-C18:1)
   Acetyl-CoA + 22 H+ + 8 Malonyl CoA + 15 Nicotinamide adenine dinucleotide phosphate - reduced => 8 CO2 + 9 Coenzyme A + 7 H2O + 15 Nicotinamide adenine dinucleotide phosphate + Octadecenoate (n-C18:1)  (cytosol)
   Genes: (k141_207_5 and k141_219_8 and k141_414_23 and k141_453_94) or (k141_207_5 and k141_219_8 and k141_414_23 and k141_453_94 and k141_456_86)

4. B-ketoacyl synthetase (n-C16:1)
   Acetyl-CoA + 19 H+ + 7 Malonyl CoA + 13 Nicotinamide adenine dinucleotide phosphate - reduced => 7 CO2 + 8 Coenzyme A + 6 H2O + Hexadecenoate (n-C16:1) + 13 Nicotinamide adenine dinucleotide phosphate  (cytosol)
   Genes: (k141_207_5 and k141_219_8 and k141_414_23 and k141_453_94) or (k141_207_5 and k141_219_8 and k141_414_23 and k141_453_94 and k141_456_86)

Subsystem: Fatty acid synthesis